AGORA2 Escherichia coli O104 H4 str LB226692: Cell wall biosynthesis
Organism: Escherichia coli O104 H4 str LB226692
36 reactions and 22 genes.

1. Ethanolamine ammonia-lyase, EC 4.3.1.7
   Ethanolamine -> Acetaldehyde + Ammonium  (cytosol)
   Genes: Escherichia_coli_O104_H4_str_LB226692__.RAST.CDS.2951 or Escherichia_coli_O104_H4_str_LB226692__.RAST.CDS.2952

2. glucosamine-1-phosphate N-acetyltransferase, EC 2.3.1.157
   Acetyl-CoA + D-Glucosamine 1-phosphate -> N-Acetyl-D-glucosamine 1-phosphate + CoA + H+  (cytosol)
   Genes: 1040638.5.4298_5_4.peg

3. glutamine synthetase (uaaAgld), EC 6.3.1.2
   ATP + Ammonium + Undecaprenyl-diphospho-N-acetylmuramoyl-(N-acetylglucosamine)-L-alanyl-D-glutamyl-L-lysyl-D-alanyl-D-alanine -> ADP + H+ + phosphate + Undecaprenyl-diphospho-N-acetylmuramoyl-(N-acetylglucosamine)-L-alanyl-D-glutaminyl-L-lysyl-D-alanyl-D-alanine  (cytosol)
   Genes: Escherichia_coli_O104_H4_str_LB226692__.RAST.CDS.1278

4. 3-hydroxybutyryl-CoA dehydrogenase, EC 1.1.1.157
   3-hydroxyadipyl-CoA + NAD+ -> 2 H+ + NADH + 3-Oxoadipyl-CoA  (cytosol)

5. Hexadecanoyl(palmitoyl)-glycerol-3-phosphate O-acyltransferase
   Glycerol 3-phosphate + fa6coa,Iso-C16:0 CoA Isohexadecanoyl-CoA <-> 1-hexadecanoyl-sn-glycerol 3-phosphate + CoA  (cytosol)
   Genes: Escherichia_coli_O104_H4_str_LB226692__.RAST.CDS.1095 or (Escherichia_coli_O104_H4_str_LB226692__.RAST.CDS.2209 and Escherichia_coli_O104_H4_str_LB226692__.RAST.CDS.4582)

6. phosphoglucosamine mutase, EC 5.4.2.10
   D-Glucosamine 1-phosphate <-> D-Glucosamine 6-phosphate  (cytosol)
   Genes: 1040638.5.3645_3.peg

7. Stearoyl-glycerol-3-phosphate O-acyltransferase
   Glycerol 3-phosphate + Stearoyl-CoA (n-C18:0CoA) -> 1-octadecanoyl-sn-glycerol 3-phosphate + CoA  (cytosol)
   Genes: Escherichia_coli_O104_H4_str_LB226692__.RAST.CDS.1095 or (Escherichia_coli_O104_H4_str_LB226692__.RAST.CDS.4582 and Escherichia_coli_O104_H4_str_LB226692__.RAST.CDS.2209)

8. Tetradecanoyl-CoA(myristoyl)-glycerol-3-phosphate O-acyltransferase
   Glycerol 3-phosphate + Tetradecanoyl-CoA (n-C14:0CoA) <-> 1-tetradecanoyl-sn-glycerol 3-phosphate + CoA  (cytosol)
   Genes: Escherichia_coli_O104_H4_str_LB226692__.RAST.CDS.1095 or (Escherichia_coli_O104_H4_str_LB226692__.RAST.CDS.2209 and Escherichia_coli_O104_H4_str_LB226692__.RAST.CDS.4582)

9. dTDP-4-amino-4,6-dideoxy-D-glucose transaminase, EC 2.6.1.59
   dTDP-4-dehydro-6-deoxy-alpha-D-glucose(2-) + L-glutamate -> 2-Oxoglutarate + dTDP-4-amino-4,6-dideoxy-D-galactose  (cytosol)
   Genes: Escherichia_coli_O104_H4_str_LB226692__.RAST.CDS.1360

10. dTDP-4-amino-4,6-dideoxy-D-glucose acetyltransferase, EC 2.3.1.210
   Acetyl-CoA + dTDP-4-amino-4,6-dideoxy-D-galactose -> CoA + dTDP-4-acetamido-4,6-dideoxy-D-galactose + H+  (cytosol)
   Genes: Escherichia_coli_O104_H4_str_LB226692__.RAST.CDS.1361

11. DTDP-4-Dehydrorhamnose 3, 5-Epimerase, EC 5.1.3.13
   dTDP-4-dehydro-6-deoxy-alpha-D-glucose(2-) -> dTDP-4-dehydro-6-deoxy-L-mannose(2-)  (cytosol)

12. myristoyl-lipoteichoic acid synthesis (n=24), linked, N-acetylglucosamine substituted, EC 2.7.8.-
   Myristoyllipoteichoic acid (n=24), linked, unsubstituted + 24 UDP-N-acetyl-alpha-D-glucosamine(2-) <-> 24 H+ + Myristoyllipoteichoic acid (n=24), linked, N-acetyl-D-glucosamine + 24 UDP  (cytosol)
   Genes: Escherichia_coli_O104_H4_str_LB226692__.RAST.CDS.1367

13. palmitoyl-lipoteichoic acid synthesis (n=24), linked, N-acetylglucosamine substituted, EC 2.7.8.-
   Palmitoyllipoteichoic acid (n=24), linked, unsubstituted + 24 UDP-N-acetyl-alpha-D-glucosamine(2-) <-> 24 H+ + Palmitoyllipoteichoic acid (n=24), linked, N-acetyl-D-glucosamine + 24 UDP  (cytosol)
   Genes: Escherichia_coli_O104_H4_str_LB226692__.RAST.CDS.1367

14. stearoyl-lipoteichoic acid synthesis (n=24), linked, N-acetylglucosamine substituted, EC 2.7.8.-
   Stearoyllipoteichoic acid (n=24), linked, unsubstituted + 24 UDP-N-acetyl-alpha-D-glucosamine(2-) <-> 24 H+ + Stearoyllipoteichoic acid (n=24), linked, N-acetyl-D-glucosamine + 24 UDP  (cytosol)
   Genes: Escherichia_coli_O104_H4_str_LB226692__.RAST.CDS.1367

15. anteisopentadecanoyl-lipoteichoic acid synthesis (n=24), linked, N-acetylglucosamine substituted, EC 2.7.8.-
   Anteisopentadecanoyllipoteichoic acid (n=24), linked, unsubstituted + 24 UDP-N-acetyl-alpha-D-glucosamine(2-) <-> Anteisopentadecanoyllipoteichoic acid (n=24), linked, N-acetyl-D-glucosamine + 24 H+ + 24 UDP  (cytosol)
   Genes: Escherichia_coli_O104_H4_str_LB226692__.RAST.CDS.1367

16. anteisoheptadecanoyl-lipoteichoic acid synthesis (n=24), linked, N-acetylglucosamine substituted, EC 2.7.8.-
   Anteisoheptadecanoyllipoteichoic acid (n=24), linked, unsubstituted + 24 UDP-N-acetyl-alpha-D-glucosamine(2-) <-> Anteisoheptadecanoyllipoteichoic acid (n=24), linked, N-acetyl-D-glucosamine + 24 H+ + 24 UDP  (cytosol)
   Genes: Escherichia_coli_O104_H4_str_LB226692__.RAST.CDS.1367

17. isotetradecanoyl-lipoteichoic acid synthesis (n=24), linked, N-acetylglucosamine substituted, EC 2.7.8.-
   Isotetradecanoyllipoteichoic acid (n=24), linked, unsubstituted + 24 UDP-N-acetyl-alpha-D-glucosamine(2-) <-> 24 H+ + Isotetradecanoyllipoteichoic acid (n=24), linked, N-acetyl-D-glucosamine + 24 UDP  (cytosol)
   Genes: Escherichia_coli_O104_H4_str_LB226692__.RAST.CDS.1367

18. isopentadecanoyl-lipoteichoic acid synthesis (n=24), linked, N-acetylglucosamine substituted, EC 2.7.8.-
   Isopentadecanoyllipoteichoic acid (n=24), linked, unsubstituted + 24 UDP-N-acetyl-alpha-D-glucosamine(2-) <-> 24 H+ + Isopentadecanoyllipoteichoic acid (n=24), linked, N-acetyl-D-glucosamine + 24 UDP  (cytosol)
   Genes: Escherichia_coli_O104_H4_str_LB226692__.RAST.CDS.1367

19. isohexadecanoyl-lipoteichoic acid synthesis (n=24), linked, N-acetylglucosamine substituted, EC 2.7.8.-
   Isohexadecanoyllipoteichoic acid (n=24), linked, unsubstituted + 24 UDP-N-acetyl-alpha-D-glucosamine(2-) <-> 24 H+ + Isohexadecanoyllipoteichoic acid (n=24), linked, N-acetyl-D-glucosamine + 24 UDP  (cytosol)
   Genes: Escherichia_coli_O104_H4_str_LB226692__.RAST.CDS.1367

20. isoheptadecanoyl-lipoteichoic acid synthesis (n=24), linked, N-acetylglucosamine substituted, EC 2.7.8.-
   Isoheptadecanoyllipoteichoic acid (n=24), linked, unsubstituted + 24 UDP-N-acetyl-alpha-D-glucosamine(2-) <-> 24 H+ + Isoheptadecanoyllipoteichoic acid (n=24), linked, N-acetyl-D-glucosamine + 24 UDP  (cytosol)
   Genes: Escherichia_coli_O104_H4_str_LB226692__.RAST.CDS.1367

21. UDP-N-acetylenolpyruvoylglucosamine reductase, EC 1.1.1.158
   H+ + NADPH + UDP-N-acetyl-3-O-(1-carboxyvinyl)-D-glucosamine -> NADP+ + UDP-N-acetylmuramate  (cytosol)
   Genes: Escherichia_coli_O104_H4_str_LB226692__.RAST.CDS.1166

22. UDP-N-acetylmuramoyl-L-alanine synthetase, EC 6.3.2.8
   L-alanine + ATP + UDP-N-acetylmuramate -> ADP + H+ + phosphate + UDP-N-acetylmuramoyl-L-alanine  (cytosol)
   Genes: Escherichia_coli_O104_H4_str_LB226692__.RAST.CDS.559

23. UDP-N-acetylmuramoyl-L-alanyl-D-glutamate synthetase, EC 6.3.2.9
   ATP + D-Glutamate + UDP-N-acetylmuramoyl-L-alanine -> ADP + H+ + phosphate + UDP-N-acetylmuramoyl-L-alanyl-D-glutamate  (cytosol)
   Genes: Escherichia_coli_O104_H4_str_LB226692__.RAST.CDS.562

24. UDP-N-acetylmuramoyl-L-alanyl-D-glutamyl-meso-2,6-diaminopimelate synthetase, EC 6.3.2.13
   meso-2,6-Diaminoheptanedioate + ATP + UDP-N-acetylmuramoyl-L-alanyl-D-glutamate -> ADP + H+ + phosphate + UDP-N-acetylmuramoyl-L-alanyl-D-gamma-glutamyl-meso-2,6-diaminopimelate  (cytosol)
   Genes: Escherichia_coli_O104_H4_str_LB226692__.RAST.CDS.565

25. UDP-N-acetylmuramoyl-L-alanyl-D-glutamyl-meso-2,6-diaminopimeloyl-D-alanyl-D-alanine synthetase, EC 6.3.2.15
   D-Alanyl-D-alanine + ATP + UDP-N-acetylmuramoyl-L-alanyl-D-gamma-glutamyl-meso-2,6-diaminopimelate -> ADP + H+ + phosphate + UDP-N-acetylmuramoyl-L-alanyl-D-glutamyl-meso-2,6-diaminopimeloyl-D-alanyl-D-alanine  (cytosol)

26. phospho-N-acetylmuramoyl-pentapeptide-transferase (meso-2,6-diaminopimelate), EC 2.7.8.13
   Undecaprenyl phosphate + UDP-N-acetylmuramoyl-L-alanyl-D-glutamyl-meso-2,6-diaminopimeloyl-D-alanyl-D-alanine -> Undecaprenyl-diphospho-N-acetylmuramoyl-L-alanyl-D-glutamyl-meso-2,6-diaminopimeloyl-D-alanyl-D-alanine + UMP  (cytosol)
   Genes: Escherichia_coli_O104_H4_str_LB226692__.RAST.CDS.563

27. UDP-N-acetylglucosamine-N-acetylmuramyl-(pentapeptide)pyrophosphoryl-undecaprenol N-acetylglucosamine transferase, EC 2.4.1.227
   UDP-N-acetyl-alpha-D-glucosamine(2-) + Undecaprenyl-diphospho-N-acetylmuramoyl-L-alanyl-D-glutamyl-meso-2,6-diaminopimeloyl-D-alanyl-D-alanine -> H+ + Undecaprenyl-diphospho-N-acetylmuramoyl-(N-acetylglucosamine)-L-ala-D-glu-meso-2,6-diaminopimeloyl-D-ala-D-ala + UDP  (cytosol)
   Genes: Escherichia_coli_O104_H4_str_LB226692__.RAST.CDS.560

28. glutamine synthetase (uaagmda), EC 6.3.1.2
   ATP + Ammonium + Undecaprenyl-diphospho-N-acetylmuramoyl-(N-acetylglucosamine)-L-ala-D-glu-meso-2,6-diaminopimeloyl-D-ala-D-ala -> ADP + H+ + phosphate + Undecaprenyl-diphospho-N-acetylmuramoyl-(N-acetylglucosamine)-L-alanyl-D-glutaminyl-meso-2,6-diaminopimeloyl-D-alanyl-D-alanine  (cytosol)
   Genes: Escherichia_coli_O104_H4_str_LB226692__.RAST.CDS.1278

29. Peptidoglycan subunit synthesis
   Peptidoglycan polymer (n-1 subunits) + H+ + Undecaprenyl-diphospho-N-acetylmuramoyl-(N-acetylglucosamine)-L-ala-D-glu-meso-2,6-diaminopimeloyl-D-ala-D-ala -> Peptidoglycan polymer (n subunits) + CO2 + Undecaprenyl diphosphate  (cytosol)
   Genes: Escherichia_coli_O104_H4_str_LB226692__.RAST.CDS.1890 or Escherichia_coli_O104_H4_str_LB226692__.RAST.CDS.500

30. undecaprenyl-diphosphatase, EC 3.6.1.27
   H2O + Undecaprenyl diphosphate -> H+ + phosphate + Undecaprenyl phosphate  (cytosol)
   Genes: Escherichia_coli_O104_H4_str_LB226692__.RAST.CDS.2211

31. UDP-N-acetylglucosamine:undecaprenylphosphate N-acetylglucosamine -1-phosphate transferase, EC 2.7.8.33
   UDP-N-acetyl-alpha-D-glucosamine(2-) + Undecaprenyl phosphate -> UMP + Undecaprenyl diphospho N-acetyl-glucosamine  (cytosol)
   Genes: Escherichia_coli_O104_H4_str_LB226692__.RAST.CDS.1367

32. phospho-N-acetylmuramoyl-pentapeptide-transferase (gamma-glutamate), EC 2.7.8.13
   UDP-N-acetylmuramoyl-L-alanyl-gamma-D-glutamyl-L-lysyl-D-alanyl-D-alanine + Undecaprenyl phosphate -> Undecaprenyl-diphospho-N-acetylmuramoyl-L-alanyl-gamma-D-glutamyl-L-lysyl-D-alanyl-D-alanine + UMP  (cytosol)
   Genes: Escherichia_coli_O104_H4_str_LB226692__.RAST.CDS.563

33. UDP-N-acetylglucosamine-N-acetylmuramyl-(pentapeptide)pyrophosphoryl-undecaprenol N-acetylglucosamine transferase, EC 2.4.1.227
   Undecaprenyl-diphospho-N-acetylmuramoyl-L-alanyl-gamma-D-glutamyl-L-lysyl-D-alanyl-D-alanine + UDP-N-acetyl-alpha-D-glucosamine(2-) -> H+ + Undecaprenyl-diphospho-N-acetylmuramoyl-(N-acetylglucosamine)-L-alanyl-gamma-D-glutamyl-L-lysyl-D-alanyl-D-alanine + UDP  (cytosol)
   Genes: Escherichia_coli_O104_H4_str_LB226692__.RAST.CDS.560

34. glutamine synthetase (uaaGgla), EC 6.3.1.2
   ATP + Ammonium + Undecaprenyl-diphospho-N-acetylmuramoyl-(N-acetylglucosamine)-L-alanyl-gamma-D-glutamyl-L-lysyl-D-alanyl-D-alanine -> ADP + H+ + phosphate + Undecaprenyl-diphospho-N-acetylmuramoyl-(N-acetylglucosamine)-L-alanyl-D-isoglutaminyl-L-lysyl-D-alanyl-D-alanine  (cytosol)
   Genes: Escherichia_coli_O104_H4_str_LB226692__.RAST.CDS.1278

35. Undecaprenyl diphosphate synthase, EC 2.5.1.31
   Farnesyl diphosphate + 8 Isopentenyl diphosphate -> 8 Diphosphate + Undecaprenyl diphosphate  (cytosol)
   Genes: Escherichia_coli_O104_H4_str_LB226692__.RAST.CDS.474

36. URFGTT, EC 2.1.1.-
   2-Octaprenyl-6-methoxy-1,4-benzoquinone + S-Adenosyl-L-methionine -> 2-Octaprenyl-3-methyl-6-methoxy-1,4-benzoquinone + S-Adenosyl-L-homocysteine + H+  (cytosol)
   Genes: 1040638.5.4398_13.peg